D-Glutamine and D-glutamate metabolism in an organism or community that the file does not name
Subsystem of HOT1A3_BlastKOALA_KEGG_gapfill_model_SEED_model (wosnat/HOT1A3-model), a genome-scale metabolic model of an organism or community that the file does not name. It holds 3 reactions and 3 genes.
The model file names no subsystems; reactions are grouped by the subsystem or pathway that their identifiers have in BiGG, VMH, KEGG or MetaCyc, so a group may be only a fragment of its pathway.

reaction | equation | compartment | EC | gene rule | PMID
rxn02286_c0: UDP-N-acetylmuramate:L-alanine ligase (ADP-forming) | ATP + L-Alanine + UDP-MurNAc → ADP + Phosphate + H+ + UDP-N-acetylmuramoyl-L-alanine | cytosol_0 | 6.3.2.8 | ACZ81_RS14760 | -
rxn02008_c0: UDP-N-acetylmuramoyl-L-alanine:D-glutamate ligase(ADP-forming) | ATP + D-Glutamate + UDP-N-acetylmuramoyl-L-alanine → ADP + Phosphate + H+ + UDP-N-acetylmuramoyl-L-alanyl-D-glutamate | cytosol_0 | 6.3.2.9 | ACZ81_RS14775 | -
rxn01153_c0: D-Glutamine amidohydrolase | H2O + D-Glutamine ⇌ NH3 + D-Glutamate | cytosol_0 | 3.5.1.2, 3.5.1.35, 3.5.1.38 | ACZ81_RS13670 | -

Genes: ACZ81_RS14760, ACZ81_RS13670, ACZ81_RS14775